Organism: Escherichia coli O157:H7
Category: Metabolite Pathway / Metabolic
Propagated by homology from SMP0641351

## Summary
Phospholipids are membrane components in E. coli. The major phospholipids of E. coli are phosphatidylethanolamine, phosphatidylglycerol, and cardiolipin. All phospholipids contain sn-glycerol-3-phosphate esterified with fatty acids at the sn-1 and sn-2 positions. The reaction starts from a glycerone phosphate (dihydroxyacetone phosphate) produced in glycolysis. The glycerone phosphate is transformed into an sn-glycerol 3-phosphate (glycerol 3 phosphate) by NADPH-driven glycerol-3-phosphate dehydrogenase. sn-Glycerol 3-phosphate is transformed to a 1-acyl-sn-glycerol 3-phosphate (lysophosphatidic acid). This can be achieved by an sn-glycerol-3-phosphate acyltransferase that interacts either with a long-chain acyl-CoA or with an acyl-[acp]. The 1-acyl-sn-glycerol 3-phosphate is transformed into a 1,2-diacyl-sn-glycerol 3-phosphate (phosphatidic acid) through a 1-acylglycerol-3-phosphate O-acyltransferase. This compound is then converted into a CPD-diacylglycerol through a CTP phosphatidate cytididyltransferase. CPD-diacylglycerol can be transformed either into an L-1-phosphatidylserine or an L-1-phosphatidylglycerol-phosphate through a phosphatidylserine synthase or a phosphatidylglycerophosphate synthase, respectively. The L-1-phosphatidylserine transforms into L-1-phosphatidylethanolamine through a phosphatidylserine decarboxylase. On the other hand, L-1-phosphatidylglycerol-phosphate gets transformed into an L-1-phosphatidyl-glycerol through a phosphatidylglycerophosphatase. These 2 products combine to produce a cardiolipin and an ethanolamine. The L-1 phosphatidyl-glycerol can also interact with cardiolipin synthase resulting in a glycerol and a cardiolipin.

## References
PMID 8041620, PMID 9278503, PMID 16738553, PMID 10074094, PMID 6251087, PMID 6997313, PMID 1557036, PMID 2995358, PMID 2002065, PMID 9205837, PMID 3042771, PMID 7610040, PMID 2846511, PMID 8940025, PMID 9097039, PMID 2846510, PMID 8905232

Pathway: Cardiolipin Biosynthesis CL(10:0(3-OH)/15:0cycw5/10:0(3-OH)/15:0cycw5) (SMP0672990)